One subsystem of Model Exported from COBRA Toolbox (hongzhonglu/yeast_GEM_multi_omics_analysis), a genome-scale metabolic model of Saccharomyces cerevisiae S288C: 41 reactions and 13 genes.

1. reduced glutathione via ABC system
   ATP + glutathione + H2O → ADP + glutathione + H+ + phosphate  (cytoplasm)
   Genes: YCF1 [YDR135C]

2. glutathione transport
   glutathione (s_0750) ⇌ glutathione (s_0753)  (cytoplasm)
   Genes: YCF1 [YDR135C] or BPT1 [YLL015W]

3. glycogen vacuolar 'transport' via autophagy
   glycogen (s_0773) → glycogen (s_0774)  (cytoplasm)

4. L-arganine transport
   H+ (s_0802) + L-arginine (s_0965) → H+ (s_0794) + L-arginine (s_0968)  (cytoplasm)
   Genes: YPQ1 [YOL092W] or VBA2 [YBR293W]

5. L-histidine transport, vacuolar
   H+ (s_0802) + L-histidine (s_1006) → H+ (s_0794) + L-histidine (s_1009)  (cytoplasm)
   Genes: YPQ1 [YOL092W] or VBA2 [YBR293W] or VBA3 [YCL069W] or VBA1 [YMR088C]

6. L-lysine transport
   H+ (s_0802) + L-lysine (s_1025) → H+ (s_0794) + L-lysine (s_1028)  (cytoplasm)
   Genes: YPQ1 [YOL092W] or VBA2 [YBR293W] or VBA3 [YCL069W] or VBA1 [YMR088C]

7. putrescine transport
   H+ (s_0802) + putrescine (s_1389) ⇌ H+ (s_0794) + putrescine (s_1391)  (cytoplasm)
   Genes: TPO1 [YLL028W] or TPO4 [YOR273C]

8. spermidine transport
   H+ (s_0802) + spermidine (s_1439) ⇌ H+ (s_0794) + spermidine (s_1441)  (cytoplasm)
   Genes: TPO1 [YLL028W] or TPO4 [YOR273C]

9. spermine transport
   H+ (s_0802) + spermine (s_1442) ⇌ H+ (s_0794) + spermine (s_1444)  (cytoplasm)
   Genes: TPO2 [YGR138C] or TPO1 [YLL028W] or TPO4 [YOR273C] or TPO3 [YPR156C]

10. H+ diffusion
   H+ (s_0794) ⇌ H+ (s_0802)  (cytoplasm)

11. trehalose vacuolar transport
   trehalose (s_1520) ⇌ trehalose (s_1522)  (cytoplasm)

12. water diffusion
   H2O (s_0803) ⇌ H2O (s_0810)  (cytoplasm)

13. L-alanyl-L-glutamate transport in via proton symport
   H+ (s_0794) + Ala-Glu (s_4038) ⇌ H+ (s_0802) + Ala-Glu (s_4039)  (cytoplasm)

14. Ala-Thr transport via proton symport
   H+ (s_0794) + Ala-Thr (s_4041) ⇌ H+ (s_0802) + Ala-Thr (s_4042)  (cytoplasm)
   Note: added after the Biolog update (PR #149); Ala-Thr_N Source

15. Gly-Met transport via proton symport
   H+ (s_0794) + Gly-Met (s_4086) ⇌ H+ (s_0802) + Gly-Met (s_4087)  (cytoplasm)

16. Gly-Gln transport via proton symport
   H+ (s_0794) + Gly-Gln (s_4057) ⇌ H+ (s_0802) + Gly-Gln (s_4058)  (cytoplasm)

17. Ala-Gln transport via proton symport
   H+ (s_0794) + Ala-Gln (s_4035) ⇌ H+ (s_0802) + Ala-Gln (s_4036)  (cytoplasm)

18. Ala-His transport via proton symport
   H+ (s_0794) + Ala-His (s_4051) ⇌ H+ (s_0802) + Ala-His (s_4052)  (cytoplasm)

19. ala-L-asp-L transport via proton symport
   H+ (s_0794) + Ala-Asp (s_4120) ⇌ H+ (s_0802) + Ala-Asp (s_4121)  (cytoplasm)

20. Gly-Glu transport via proton symport (cytosol to vacuole)
   H+ (s_0794) + Gly-Glu (s_4060) ⇌ H+ (s_0802) + Gly-Glu (s_4061)  (cytoplasm)
   Note: added after the Biolog update (PR #149); Gly-Glu_N Source

21. L-methionine transport, vacuoluar
   L-methionine (s_1029) ⇌ L-methionine (s_3758)  (cytoplasm)
   Note: added after the Biolog update (PR #149); L-methionine_N Source

22. L-threonine transport, vacuoluar
   L-threonine (s_1045) ⇌ L-threonine (s_4043)  (cytoplasm)
   Note: added after the Biolog update (PR #149); L-threonine_N Source

23. Met-Ala transport via proton symport (cytosol to vacuole)
   H+ (s_0794) + Met-Ala (s_4144) ⇌ H+ (s_0802) + Met-Ala (s_3757)  (cytoplasm)
   Note: added after the Biolog update (PR #149); Met-Ala_N Source

24. Ala-Leu transport via proton symport (cytosol to vacuole)
   H+ (s_0794) + Ala-Leu (s_4169) ⇌ H+ (s_0802) + Ala-Leu (s_3840)  (cytoplasm)
   Note: added after the Biolog update (PR #149); Ala-Leu_N Source

25. L-alanylglycine transport via proton antiport
   H+ (s_0794) + Ala-Gly (s_4171) ⇌ H+ (s_0802) + Ala-Gly (s_3838)  (cytoplasm)

26. Gly-Asn transport via proton symport
   H+ (s_0794) + Gly-Asn (s_4054) ⇌ H+ (s_0802) + Gly-Asn (s_4055)  (cytoplasm)
   Note: added after the Biolog update (PR #149); Gly-Asn_N Source

27. L-alanine transport in via proton symport
   H+ (s_0794) + L-alanine (s_0955) ⇌ H+ (s_0802) + L-alanine (s_3759)  (cytoplasm)

28. Glycine transport (vacuole)
   H+ (s_0794) + L-glycine (s_1003) ⇌ H+ (s_0802) + L-glycine (s_3839)  (cytoplasm)

29. ATP transport
   ATP (s_0434) + ADP (s_3883) ⇌ ADP (s_0394) + ATP (s_3881)  (cytoplasm)

30. D-mannose 6-phosphate transport
   D-mannose 6-phosphate (s_0574) ⇌ D-mannose 6-phosphate (s_3898)  (cytoplasm)

31. polyphosphate transport, v-c
   H+ (s_0802) + polyphosphate (s_4290) ⇌ H+ (s_0794) + polyphosphate (s_4018)  (cytoplasm)
   Note: Volatile esters and polyphosphate curation (PR #337)

32. L-asparagine transport
   H+ (s_0802) + L-asparagine (s_0969) → H+ (s_0794) + L-asparagine (s_0972)  (cytoplasm)
   Genes: AVT1 [YJR001W]

33. L-aspartate transport
   H+ (s_0802) + L-asparagine (s_0972) → H+ (s_0794) + L-asparagine (s_0969)  (cytoplasm)
   Genes: AVT3 [YKL146W] or AVT4 [YNL101W]

34. L-glutamine transport
   H+ (s_0802) + L-glutamine (s_0999) → H+ (s_0794) + L-glutamine (s_1002)  (cytoplasm)
   Genes: AVT1 [YJR001W]

35. L-glutamine transport
   H+ (s_0802) + L-glutamine (s_1002) → H+ (s_0794) + L-glutamine (s_0999)  (cytoplasm)
   Genes: AVT3 [YKL146W] or AVT4 [YNL101W]

36. L-isoleucine transport
   H+ (s_0802) + L-isoleucine (s_1016) → H+ (s_0794) + L-isoleucine (s_1019)  (cytoplasm)
   Genes: AVT1 [YJR001W]

37. L-isoleucine transport
   H+ (s_0802) + L-isoleucine (s_1019) → H+ (s_0794) + L-isoleucine (s_1016)  (cytoplasm)
   Genes: AVT3 [YKL146W] or AVT4 [YNL101W]

38. L-leucine transport, vacuoluar
   H+ (s_0802) + L-leucine (s_1021) → H+ (s_0794) + L-leucine (s_1024)  (cytoplasm)
   Genes: AVT1 [YJR001W]

39. L-leucine transport, vacuoluar
   H+ (s_0802) + L-leucine (s_1024) → H+ (s_0794) + L-leucine (s_1021)  (cytoplasm)
   Genes: AVT3 [YKL146W] or AVT4 [YNL101W]

40. L-tyrosine transport
   H+ (s_0802) + L-tyrosine (s_1051) → H+ (s_0794) + L-tyrosine (s_1055)  (cytoplasm)
   Genes: VBA2 [YBR293W] or AVT1 [YJR001W]

41. L-tyrosine transport
   H+ (s_0802) + L-tyrosine (s_1055) → H+ (s_0794) + L-tyrosine (s_1051)  (cytoplasm)
   Genes: AVT3 [YKL146W] or AVT4 [YNL101W]

Subsystem: Transport [c, v]